One subsystem of Path2Models BMID000000141091, a genome-scale metabolic model of halophilic archaeon DL31: 8 reactions and 6 genes.
The model assigns no subsystems; reactions are grouped by the KEGG pathway of their KEGG reaction, so a group may be only a fragment of its pathway. Arrows are two-way because the pipeline did not curate directions.

1. Geranylgeranyl-diphosphate:geranylgeranyl-diphosphate geranylgeranyltransferase, EC 2.5.1.32, 2.5.1.99
   2 Geranylgeranyl diphosphate ⇌ diphosphate(3-) + (1R,2R,3R)-prephytoene diphosphate  (intracellular)
   Genes: Halar_2120 or MetaCyc_GJDQ_1426_MONOMER

2. prephytoene diphosphate:geranylgeranyl-diphosphate geranylgeranyltransferase, EC 2.5.1.32
   diphosphate(3-) + 15-cis-phytoene ⇌ (1R,2R,3R)-prephytoene diphosphate  (intracellular)
   Genes: Halar_2120 or MetaCyc_GJDQ_1426_MONOMER

3. prephytoene diphosphate:geranylgeranyl-diphosphate geranylgeranyltransferase, EC 2.5.1.32, 2.5.1.99
   diphosphate(3-) + all-trans-phytoene ⇌ (1R,2R,3R)-prephytoene diphosphate  (intracellular)
   Genes: Halar_2120

4. farnesyl-diphosphate:farnesyl-diphosphate farnesyltransferase, EC 2.5.1.-, 2.5.1.103, 2.5.1.21, 2.5.1.96
   2 Farnesyl diphosphate ⇌ diphosphate(3-) + presqualene diphosphate  (intracellular)
   Genes: Halar_1461 or MetaCyc_GJDQ_750_MONOMER

5. 15-cis-phytoene:acceptor oxidoreductase, EC 1.3.99.-, 1.3.99.28, 1.3.99.29, 1.3.99.30, 1.3.99.31
   15-cis-phytoene + an oxidized electron acceptor ⇌ all-trans-phytofluene + AH2  (intracellular)
   Genes: Halar_2115 or MetaCyc_GJDQ_1421_MONOMER

6. 15-cis-phytoene:acceptor oxidoreductase, EC 1.3.5.5, 1.3.99.-, 1.3.99.28, 1.3.99.29, 1.3.99.30, 1.3.99.31
   all-trans-zeta-carotene + AH2 ⇌ all-trans-phytofluene + an oxidized electron acceptor  (intracellular)
   Genes: Halar_2115

7. Neurosporene, hydrogen-donor:oxygen oxidoreductase, EC 1.3.5.6, 1.3.99.26, 1.3.99.30, 1.3.99.31
   2 H2O + lycopene + an oxidized electron acceptor ⇌ AH2 + dioxygen + neurosporene  (intracellular)
   Genes: Halar_2115

8. zeta-Carotene, hydrogen-donor:oxygen oxidoreductase, EC 1.3.5.6, 1.3.99.26, 1.3.99.28, 1.3.99.30, 1.3.99.31
   2 H2O + an oxidized electron acceptor + neurosporene ⇌ all-trans-zeta-carotene + AH2 + dioxygen  (intracellular)
   Genes: Halar_2115

Subsystem: Carotenoid biosynthesis